# Galactose metabolism - Streptococcus pyogenes MGAS15252 (serotype M59)
KEGG pathway stg00052
Organism: Streptococcus pyogenes MGAS15252 (serotype M59) (Prokaryotes > Bacteria > Bacilli > Streptococcus)
Derived from the reference map by orthology, which does not show that the pathway is active here.
Class: Metabolism > Carbohydrate metabolism

Reactions
* D-Tagatose 6-phosphate <=> D-Tagatose 1,6-bisphosphate. D-Tagatose 6-phosphate + ATP <=> D-Tagatose 1,6-bisphosphate + ADP (R03236, EC 2.7.1.11, 2.7.1.144). Catalysed by 6-phosphofructokinase 1: pfkA (MGAS15252_0991); tagatose 6-phosphate kinase: lacC.2 (MGAS15252_1486).
* D-Tagatose 1,6-bisphosphate <=> Glycerone phosphate + D-Glyceraldehyde 3-phosphate (R01069, EC 4.1.2.40). Catalysed by tagatose 1,6-diphosphate aldolase: lacD.1 (MGAS15252_1293), lacD.2 (MGAS15252_1485).
* D-Tagatose 6-phosphate <=> D-Tagatose 1,6-bisphosphate. CTP + D-Tagatose 6-phosphate <=> CDP + D-Tagatose 1,6-bisphosphate (R03237, EC 2.7.1.11). Catalysed by 6-phosphofructokinase 1: pfkA.
* D-Tagatose 6-phosphate <=> D-Tagatose 1,6-bisphosphate. UTP + D-Tagatose 6-phosphate <=> UDP + D-Tagatose 1,6-bisphosphate (R03238, EC 2.7.1.11). Catalysed by 6-phosphofructokinase 1: pfkA.
* D-Tagatose 6-phosphate <=> D-Tagatose 1,6-bisphosphate. ITP + D-Tagatose 6-phosphate <=> IDP + D-Tagatose 1,6-bisphosphate (R03239, EC 2.7.1.11). Catalysed by 6-phosphofructokinase 1: pfkA.
* Lactose => alpha-D-Glucose + D-Galactose. Lactose + H2O <=> alpha-D-Glucose + D-Galactose (R01678, EC 3.2.1.23). Catalysed by beta-galactosidase: lacZ (MGAS15252_1189).
* alpha-D-Glucose <=> alpha-D-Glucose 6-phosphate. ATP + alpha-D-Glucose <=> ADP + alpha-D-Glucose 6-phosphate (R01786, EC 2.7.1.2). Catalysed by glucokinase: MGAS15252_1141.
* Lactose => Lactose 6'-phosphate. Protein N(pi)-phospho-L-histidine + Lactose <=> Protein histidine + Lactose 6'-phosphate (R04393, EC 2.7.1.207). Catalysed by lactose PTS system EIIA component: lacF (MGAS15252_1484); lactose PTS system EIICB component: lacE (MGAS15252_1483).
* Lactose 6'-phosphate => D-Galactose 6-phosphate. Lactose 6'-phosphate + H2O <=> beta-D-Glucose + D-Galactose 6-phosphate (R03256, EC 3.2.1.85). Catalysed by 6-phospho-beta-galactosidase: lacG (MGAS15252_1482).
* D-Galactose 6-phosphate <=> D-Tagatose 6-phosphate (R03240, EC 5.3.1.26). Catalysed by galactose-6-phosphate isomerase: lacB.1 (MGAS15252_1295), lacA.1 (MGAS15252_1296), lacB.2 (MGAS15252_1487), lacA.2 (MGAS15252_1488).
* Galactan => D-Galactose. Galactan + H2O <=> D-Galactose + Galactan (R01105, EC 3.2.1.23). Catalysed by beta-galactosidase: lacZ.
* Sucrose => D-Glucose + D-Fructose. Sucrose + H2O <=> D-Fructose + D-Glucose (R00801, EC 3.2.1.26). Catalysed by beta-fructofuranosidase: scrB (MGAS15252_1386).
* Raffinose => Melibiose. Raffinose + H2O <=> Melibiose + D-Fructose (R02410, EC 3.2.1.26). Catalysed by beta-fructofuranosidase: scrB.
* Stachyose => D-Gal alpha 1->6D-Gal alpha 1->6D-Glucose. Stachyose + H2O <=> D-Gal alpha 1->6D-Gal alpha 1->6D-Glucose + D-Fructose (R03635, EC 3.2.1.26). Catalysed by beta-fructofuranosidase: scrB.
* D-Glucose 1-phosphate <=> UDP-glucose. UTP + D-Glucose 1-phosphate <=> Diphosphate + UDP-glucose (R00289, EC 2.7.7.9). Catalysed by UTP--glucose-1-phosphate uridylyltransferase: MGAS15252_0220, hasC (MGAS15252_1742).
* D-Glucose 1-phosphate <=> alpha-D-Glucose 6-phosphate (R00959, EC 5.4.2.2). Catalysed by phosphoglucomutase: pgm (MGAS15252_0935), MGAS15252_1119.
* N-Acetyl-D-galactosamine => N-Acetyl-D-galactosamine 6-phosphate. N-Acetyl-D-galactosamine + Protein N(pi)-phospho-L-histidine <=> N-Acetyl-D-galactosamine 6-phosphate + Protein histidine (R08366, EC 2.7.1.-). Catalysed by N-acetylgalactosamine PTS system EIIA component: agaF (MGAS15252_0549); N-acetylgalactosamine PTS system EIIB component: agaV (MGAS15252_0547); N-acetylgalactosamine PTS system EIIC component: agaW (MGAS15252_0546); N-acetylgalactosamine PTS system EIID component: agaD (MGAS15252_0545).
* D-Galactosamine 6-phosphate => D-Tagatose 6-phosphate. D-Galactosamine 6-phosphate + H2O <=> D-Tagatose 6-phosphate + Ammonia (R08365, EC 3.5.99.-). Catalysed by D-galactosamine 6-phosphate deaminase/isomerase: agaS (MGAS15252_0571).
* D-Galactosamine => D-Galactosamine 6-phosphate. D-Galactosamine + Protein N(pi)-phospho-L-histidine <=> D-Galactosamine 6-phosphate + Protein histidine (R08367, EC 2.7.1.-). Catalysed by N-acetylgalactosamine PTS system EIIA component: agaF.
